Butanoate metabolism in Tannerella forsythia 92A2
Subsystem of 203275.8 (emmamglass/PATHGENN), a genome-scale metabolic model of Tannerella forsythia 92A2. It holds 10 reactions and 7 genes.
The model file names no subsystems; reactions are grouped by the subsystem or pathway that their identifiers have in BiGG, VMH, KEGG or MetaCyc, so a group may be only a fragment of its pathway.
Identifiers like tfo:BFO_1484 are KEGG genes, often of other species, which seem to stand in for this genome's matching genes.

- 3-Butenoyl-CoA <-> Crotonyl-CoA in the cytosol. Vinylacetyl-CoA delta3-delta2-isomerase (EC 5.3.3.3), encoded by tfo:BFO_1484.
- NADPH + H+ + Succinyl-CoA <-> NADP + CoA + 4-Oxobutanoate in the cytosol. Succinate-Semialdehyde:Nadp+ Oxidoreductase (Coa-Acylating) (EC 1.2.1.76), encoded by tfo:BFO_1488.
- 4-Oxobutanoate + NADH + H+ <-> 4-Hydroxybutanoate + NAD in the cytosol. 4-Hydroxybutanoate:NAD+ oxidoreductase (EC 1.1.1.61, 1.2.1.16), encoded by tfo:BFO_1487.
- Acetyl-CoA + 4-Hydroxybutanoate <-> 4-Hydroxybutyryl-CoA + Acetate in the cytosol. RXN-8889 (EC 2.8.3.-), encoded by tfo:BFO_1486 or pcag:NCTC12856_01248.
- (S,S)-2,3-Butanediol + NAD <-> NADH + H+ + ACTN in the cytosol. (S,S)-Butane-2,3-diol:NAD+ oxidoreductase (EC 1.1.1.76), encoded by rfs:C1I64_07255.
- ACTN + NAD <-> DTYL + NADH + H+ in the cytosol. Acetoin:NAD+ oxidoreductase (EC 1.1.1.-, 1.1.1.304, 1.1.1.5), encoded by rfs:C1I64_07255.
- (-)-acetoin + NAD <-> NADH + H+ + DTYL in the cytosol. (R)-Acetoin:NAD+ oxidoreductase (EC 1.1.1.303), encoded by rfs:C1I64_07255.
- BDOH + NAD <-> NADH + H+ + ACTN in the cytosol. (R,R)-Butane-2,3-diol:NAD+ oxidoreductase (EC 1.1.1.4), encoded by rfs:C1I64_07255.
- Butanal + NADH + H+ <-> n-Butanol + NAD in the cytosol. rxn02527 (EC 1.1.1.-), encoded by asx:CDL62_16360.
- NADPH + H+ + Butanal <-> NADP + n-Butanol in the cytosol. ENZRXN-201-RXN (EC 1.1.1.-), encoded by asx:CDL62_16360.